Arginine and proline metabolism in Helicobacter pylori Hp A 4
Subsystem of AGORA2 Helicobacter pylori Hp A 4, a genome-scale metabolic model of Helicobacter pylori Hp A 4, version 2.01. It holds 24 reactions and 32 genes.
Reactions are grouped by the subsystem they have in other AGORA2 strains.

1. 1-Pyrroline-4-hydroxy-2-carboxylate aminohydrolase (decyclizing) (1P4H2CBXLAH), EC 3.5.4.22
   1-Pyrroline-4-hydroxy-2-carboxylate + H2O + H+ ⇌ 2,5-Dioxopentanoate + Ammonium  (cytoplasm)
   Genes: DV56_RS09950

2. 5-deoxyadenosine nuclosidase (5DOAN)
   5-Deoxyadenosine + H2O → 5-deoxyribose + Adenine  (cytoplasm)

3. N-acetylornithine carbamoyltransferase (ACOCT), EC 2.1.3.9
   N(2)-acetyl-L-ornithine + Carbamoyl phosphate → N-Acetyl-L-citrulline + phosphate  (cytoplasm)
   Genes: WP_001177248.1 or DV56_RS04695

4. Adenosylmethionine Decarboxylase (ADMDC), EC 4.1.1.50
   S-Adenosyl-L-methionine + H+ → S-Adenosylmethioninamine + CO2  (cytoplasm)

5. amidase (AMID), EC 3.5.1.4
   4-Guanidinobutanamide + H2O → 4-Guanidinobutanoate + Ammonium  (cytoplasm)
   Genes: DV56_RS04405

6. L-Arginine:glycine amidinotransferase (ARGAMDTR)
   4-Aminobutanoate + L-arginine ⇌ 4-Guanidinobutanoate + Ornithine  (cytoplasm)
   Genes: WP_001155078.1 or DV56_RS10005

7. ornithine transaminase (ORNTA), EC 2.6.1.13
   2-Oxoglutarate + Ornithine → L-Glutamate 5-semialdehyde + L-glutamate  (cytoplasm)

8. amidase (AMID2), EC 3.5.1.4
   H2O + 2-Phenylacetamide → Ammonium + phenylacetate  (cytoplasm)
   Genes: DV56_RS04405

9. amidase (AMID4), EC 3.5.1.4
   Acetamide + H2O → Acetate + Ammonium  (cytoplasm)
   Genes: DV56_RS04405

10. amidase (AMID5), EC 3.5.1.4
   Acrylamide + H2O → acrylate + Ammonium  (cytoplasm)
   Genes: DV56_RS04405

11. arginine decarboxylase (ARGDC), EC 4.1.1.19
   L-arginine + H+ → agmatinium(2+) + CO2  (cytoplasm)
   Genes: WP_001158584.1 or DV56_RS05675

12. Agmantine deiminase (AGMD), EC 3.5.3.12
   agmatinium(2+) + H2O → N-Carbamoylputrescine + Ammonium  (cytoplasm)
   Genes: DV56_RS03190 or WP_000827187.1

13. Creatinine iminohydrolase (CRTNIH)
   creatinine + H2O + H+ ⇌ N-Methylhydantoin + Ammonium  (cytoplasm)
   Genes: DV56_RS07245 or DV56_RS07235 or WP_000825018.1

14. L-Erythro-4-Hydroxyglutamate:2-Oxoglutarate Aminotransferase (EHGLAT), EC 2.6.1.1
   2-Oxoglutarate + erythro-4-hydroxy-L-glutamate(1-) → 4-hydroxy-2-oxoglutarate(2-) + L-glutamate  (cytoplasm)
   Genes: WP_001147057.1 or DV56_RS06600

15. 2-dehydro-3-deoxy-phosphogluconate aldolase (DDPGA), EC 4.1.2.14
   4-hydroxy-2-oxoglutarate(2-) ⇌ glyoxylate + Pyruvate  (cytoplasm)
   Genes: (DV56_RS05320 and DV56_RS05320) or DV56_RS05320

16. gamma-glutamyl-gamma aminobutyric acid dehydrogenase (GGGABADr), EC 1.2.1.-
   gamma-glutamyl-gamma-butyraldehyde + H2O + NADP+ ⇌ gamma-glutamyl-gamma aminobutyric acid + 2 H+ + NADPH  (cytoplasm)
   Genes: WP_000860897.1 or DV56_RS08585

17. Gamma-glutamyl-gamma aminobutyric acid dehydrogenase, NAD (GGGABARr), EC 1.2.1.-
   gamma-glutamyl-gamma-butyraldehyde + H2O + NAD+ ⇌ gamma-glutamyl-gamma aminobutyric acid + 2 H+ + NADH  (cytoplasm)
   Genes: DV56_RS08585 or WP_000860897.1

18. Glutathionylspermidine synthetase (GSPMDS), EC 6.3.1.8
   ATP + Reduced glutathione + Spermidine → ADP + Glutathionylspermidine + H+ + phosphate  (cytoplasm)
   Genes: WP_001197126.1

19. methylthioadenosine nucleosidase (MTAN), EC 3.2.2.16
   5-Methylthioadenosine + H2O → 5-Methylthio-D-ribose + Adenine  (cytoplasm)

20. L-ProlineNADP+ 5-oxidoreductase (P5CRyr), EC 1.5.1.2
   NADP+ + L-proline ⇌ 1-Pyrroline-5-carboxylate + 2 H+ + NADPH  (cytoplasm)
   Genes: DV56_RS08410 or WP_000404565.1

21. L-ProlineNAD+ 5-Oxidoreductase (PRO1x), EC 1.5.1.2, 1.5.99.8
   NAD+ + L-proline → 1-Pyrroline-5-carboxylate + 2 H+ + NADH  (cytoplasm)
   Genes: DV56_RS08410 or WP_000404565.1

22. Proline Dehydrogenase (PROD2), EC 1.5.-.-, 1.5.99.8
   FAD + L-proline → 1-Pyrroline-5-carboxylate + FADH2 + H+  (cytoplasm)
   Genes: DV56_RS03220

23. Proline dehydrogenase (trans-4-Hydroxy-L-proline) (PROD3), EC 1.5.99.8
   trans-4-hydroxy-L-proline + FAD ⇌ L-1-Pyrroline-3-hydroxy-5-carboxylate + FADH2 + H+  (cytoplasm)
   Genes: DV56_RS03220

24. urease (UREA), EC 3.5.1.5
   H2O + 2 H+ + Urea → CO2 + 2 Ammonium  (cytoplasm)
   Genes: (DV56_RS03310 and DV56_RS03310 and DV56_RS03305) or ((DV56_RS03285 or WP_000238762.1) and (WP_000357450.1 or DV56_RS03290) and DV56_RS03280 and (WP_000583025.1 or DV56_RS03295)) or DV56_RS07025

Genes: DV56_RS09950, WP_001177248.1, DV56_RS04695, DV56_RS03190, WP_000827187.1, DV56_RS04405, WP_001155078.1, DV56_RS10005, WP_001158584.1, DV56_RS05675, DV56_RS07245, DV56_RS07235, WP_000825018.1, DV56_RS05320, WP_001147057.1, DV56_RS06600, WP_000860897.1, DV56_RS08585, WP_001197126.1, DV56_RS08410, WP_000404565.1, DV56_RS03220, DV56_RS03310, DV56_RS03305, DV56_RS03285, WP_000238762.1, WP_000357450.1, DV56_RS03290, DV56_RS03280, WP_000583025.1, DV56_RS03295, DV56_RS07025